No description (dengxiao01/model_contorl): genome-scale metabolic model of Burkholderia pseudomallei K96243
File rhea_BURPS.COBRA-sbml3.xml in the GitHub repository dengxiao01/model_contorl.
Description: No description
Organism: Burkholderia pseudomallei (strain K96243) (Strain: K96243)
Lineage: Bacteria, Proteobacteria, Betaproteobacteria, Burkholderiales, Burkholderiaceae, Burkholderia, pseudomallei group

The model has 293 reactions, 514 metabolites and 278 genes. Metabolites by compartment: generic compartment 1 514.
The model file names no subsystems; reactions are grouped by the subsystem or pathway that their identifiers have in BiGG, VMH, KEGG or MetaCyc, so a group may be only a fragment of its pathway.

Subsystems (reactions, genes):
- Reactions with no subsystem: 125, 115
- Cofactor and Prosthetic Group Biosynthesis: 27, 26
- Nucleotide Salvage Pathway: 17, 14
- Histidine metabolism: 12, 15
- Arginine and proline metabolism: 11, 12
- Purine and Pyrimidine Biosynthesis: 8, 7
- Cell Envelope Biosynthesis: 7, 6
- Tyrosine, Tryptophan, and Phenylalanine Metabolism: 5, 5
- Alternate Carbon Metabolism: 4, 4
- Tryptophan metabolism: 4, 3
- Threonine and Lysine Metabolism: 4, 4
- Pyruvate metabolism: 4, 4
- Methionine Metabolism: 4, 4
- Glycolysis / Gluconeogenesis: 4, 4
- Glycine, serine and threonine metabolism: 3, 4
- Peptidoglycan biosynthesis: 3, 4
- Valine, leucine, and isoleucine metabolism: 3, 3
- Glycine and Serine Metabolism: 2, 3
- Lipopolysaccharide biosynthesis: 2, 2
- Lipopolysaccharide Biosynthesis / Recycling: 2, 3
- Biosynthesis of steroids: 2, 2
- Folate Metabolism: 2, 1
- Glutamate metabolism: 1, 1
- Glutamate metabolism;Glutathione metabolism: 1, 1
- Tyrosine metabolism: 1, 1
- Citric Acid Cycle: 1, 1
- Methylglyoxal Metabolism: 1, 1
- Amino acid metabolism: Proline and Arginine metabolism: 1, 1
- Glycolysis/Gluconeogenesis/Entner-Doudoroff pathway: 1, 1
- Phenylalanine, tyrosine and tryptophan biosynthesis: 1, 1
- Tetrahydrobiopterin: 1, 1
- UREA CYCLE: 1, 3
- Benzoate degradation: 1, 1
- Butanoate metabolism: 1, 1
- Cofactor biosynthesis: Thiamine (B1): 1, 1
- Lysine biosynthesis: 1, 1
- Vitamin B6 metabolism: 1, 1
- Pentose phosphate pathway: 1, 1
- Purine metabolism: 1, 1
- Pyruvate metabolism/TCA Reactions: 1, 1
- CDP-diacylglycerol biosynthesis III: 1, 1
- anhydromuropeptides recycling II: 1, 1
- Nitrogen metabolism: 1, 1
- Glutathione metabolism: 1, 2
- Calvin-Benson-Bassham cycle: 1, 1
- Selenoamino acid metabolism: 1, 1
- D-Glutamine and D-glutamate metabolism: 1, 1
- L-carnitine degradation II: 1, 1
- Amino acid metabolism: Lysine biosynthesis: 1, 1
- Biomass and maintenance functions: 1, 2
- Porphyrin and chlorophyll metabolism: 1, 1
- Thiamine metabolism: 1, 1
- Pantothenate and CoA biosynthesis: 1, 1
- TCA cycle;CO2 fixation: 1, 1
- Cofactor and Prosthetic Group Biosynthesis, Pantothenate and CoA Biosynthesis: 1, 1
- Propanoate metabolism: 1, 1
- aminophosphonate metabolism: 1, 1
- ROS Detoxification: 1, 1
- Nucleotides: 1, 1
- Glycerophospholipid metabolism: 1, 1